# Degradation of aromatic compounds - Phnomibacter ginsenosidimutans
KEGG pathway fls01220
Organism: Phnomibacter ginsenosidimutans (Prokaryotes > Bacteria > Bacteroidota > Phnomibacter)
Genes are placed on KEGG's reference pathway by orthology. The organism may not use every step.
Only part of this genome's gene assignments is listed here.
Class: Pathway map

Microorganisms are known to be capable of degrading diverse chemical substances including man-made chemicals in the environment that are mostly aromatic compounds. This diagram illustrates combination patterns of reaction modules for biodegradation of aromatic compounds, consisting of three main types of ring dihydroxylation modules, followed by meta- or ortho-cleavage modules, together with an optional preprocessing module for converting methyl group to carboxyl group on the aromatic ring.

Reactions:
  2-Hydroxy-6-ketononatrienedioate => 2-Hydroxy-2,4-pentadienoate. 2-Hydroxy-6-ketononatrienedioate + H2O <=> 2-Hydroxy-2,4-pentadienoate + Fumarate (R06789, EC 3.7.1.14). Catalysed by 2-hydroxy-6-oxonona-2,4-dienedioate hydrolase: GLV81_17260.
  Succinate + 2-Hydroxy-2,4-pentadienoate => 2-Hydroxy-6-oxonona-2,4-diene-1,9-dioate. 2-Hydroxy-2,4-pentadienoate + Succinate <=> 2-Hydroxy-6-oxonona-2,4-diene-1,9-dioate + H2O (R02603, EC 3.7.1.14). Catalysed by 2-hydroxy-6-oxonona-2,4-dienedioate hydrolase: GLV81_17260.
  Phenol => 4-Hydroxybenzoate. 4-Hydroxybenzoate <=> Phenol + CO2 (R01238, EC 4.1.1.61). Catalysed by flavin prenyltransferase: GLV81_06425.
